COA METABOLISM in an organism or community that the file does not name
Subsystem of Reduced_model_CF_ZeLa_P8_Bio148 (LewisLabUCSD/iCHO3K), a genome-scale metabolic model of an organism or community that the file does not name. It holds 19 reactions and 13 genes.

reaction | equation | compartment | EC | gene rule | PMID
N-((R)-Pantothenoyl)-L-cysteine carboxy-lyase Pantothenate and CoA biosynthesis EC:4.1.1.30 | H+ + n-[(r)-pantothenoyl]-l-cysteinate <-> co2 + pantetheine | cytosol | 4.1.1.30 | - | -
ATP:pantetheine 4'-phosphotransferase | atp c10h12n5o13p3 + pantetheine -> H+ + adp c10h12n5o10p2 + pantetheine 4'-phosphate | cytosol | - | Pank3 or Pank2 or Pank1 or Pank4 | -
phosphatase (pan4p) | h2o + pantetheine 4'-phosphate -> phosphate + pantetheine | cytosol | 3.1.3.- | - | -
Hydrolase Class ( RXN R02973) | h2o + pantetheine -> (r)-pantothenate + cysteamine | cytosol | 3.5.1.92 | Vnn1 | -
pantothenate kinase | atp c10h12n5o13p3 + (r)-pantothenate -> H+ + adp c10h12n5o10p2 + d-4'-phosphopantothenate | cytosol | 2.7.1.33 | Pank3 or Pank2 or Pank1 or Pank4 | -
(R)-4-Phosphopantothenate:L-cysteine ligase EC:6.3.2.5 | l-cysteine + ctp c9h12n3o14p3 + d-4'-phosphopantothenate -> H+ + diphosphate + cmp c9h12n3o8p + n-((r)-4-phosphopantothenoyl)-l-cysteine | cytosol | 6.3.2.5 | Ppcs | -
phosphopantothenoylcysteine decarboxylase | H+ + n-((r)-4-phosphopantothenoyl)-l-cysteine -> co2 + pantetheine 4'-phosphate | cytosol | 4.1.1.36 | Ppcdc | -
Phosphopantetheine adenylyltransferase (EC 2.7.7.3) | atp c10h12n5o13p3 + H+ + pantetheine 4'-phosphate -> diphosphate + dephospho-coa | cytosol | - | Coasy | -
dephospho-CoA kinase | atp c10h12n5o13p3 + dephospho-coa -> H+ + CoA + adp c10h12n5o10p2 | cytosol | 2.7.1.24 | Coasy | -
phosphopantothenate-cysteine ligase | atp c10h12n5o13p3 + l-cysteine + d-4'-phosphopantothenate -> amp c10h12n5o7p + H+ + diphosphate + n-((r)-4-phosphopantothenoyl)-l-cysteine | cytosol | 6.3.2, 6.3.2.5 | Ppcs | -
ATP:pantothenate 4-phosphotransferase | atp c10h12n5o13p3 + n-[(r)-pantothenoyl]-l-cysteinate -> H+ + adp c10h12n5o10p2 + n-((r)-4-phosphopantothenoyl)-l-cysteine | cytosol | 2.7.1.33 | Pank3 or Pank2 or Pank1 or Pank4 | -
ATP:pantothenate 4-phosphotransferase | atp c10h12n5o13p3 + n-[(r)-pantothenoyl]-l-cysteinate -> H+ + adp c10h12n5o10p2 + n-((r)-4-phosphopantothenoyl)-l-cysteine | mitochondrion | 2.7.1.33 | Pank3 or Pank2 or Pank1 or Pank4 | -
N-[(R)-4-Phosphopantothenoyl]-L-cysteine carboxy-lyase Pantothenate and CoA biosynthesis EC:4.1.1.36 | H+ + n-((r)-4-phosphopantothenoyl)-l-cysteine <-> co2 + pantetheine 4'-phosphate | mitochondrion | 4.1.1.36 | Ppcdc | -
ATP:pantetheine-4-phosphate adenylyltransferase Pantothenate and CoA biosynthesis EC:2.7.7.3 | H+ + atp c10h12n5o13p3 + pantetheine 4'-phosphate -> diphosphate + dephospho-coa | mitochondrion | - | Coasy | -
ATP:dephospho-CoA 3-phosphotransferase Pantothenate and CoA biosynthesis EC:2.7.1.24 | atp c10h12n5o13p3 + dephospho-coa -> CoA + H+ + adp c10h12n5o10p2 | mitochondrion | - | Coasy | -
Lysosomal Acid Phosphorylase (CoA) | h2o + CoA -> phosphate + dephospho coenzyme a | lysosome | - | Acp2 or Acp3 or Acp6 or Acp5 | -
ATP:pantothenate 4-phosphotransferase Pantothenate and CoA biosynthesis EC:2.7.1.33 | atp c10h12n5o13p3 + pantetheine -> H+ + adp c10h12n5o10p2 + pantetheine 4'-phosphate | mitochondrion | 2.7.1.33, 2.7.1.34 | Pank3 or Pank2 or Pank1 or Pank4 | -
phosphopantetheinyl transferase | CoA + apoprotein -> adenosine 3',5'-bismonophosphate + acyl carrier protein | cytosol | 2.7.8.7 | Aasdhppt | -
[Acyl-carrier-protein] 4-pantetheine-phosphohydrolase Pantothenate and CoA biosynthesis EC:3.1.4.14 | h2o + acyl carrier protein -> apoprotein + pantetheine 4'-phosphate | cytosol | 3.1.4.14 | - | -